Valine, leucine, and isoleucine metabolism in Corynebacterium argentoratense CNM 46305 c1
Subsystem of AGORA2 Corynebacterium argentoratense CNM 46305 c1, a genome-scale metabolic model of Corynebacterium argentoratense CNM 46305 c1, version 2.01. It holds 30 reactions and 21 genes.

1. (R)-2,3-Dihydroxy-3-methylpentanoate:NADP+ oxidoreductase (23DHMPO), EC 1.1.1.86
   (R)-2,3-Dihydroxy-3-methylpentanoate + Nicotinamide adenine dinucleotide phosphate <=> (R)-3-Hydroxy-3-methyl-2-oxopentanoate + proton + Nicotinamide adenine dinucleotide phosphate - reduced  (cytosol)
   Genes: VE31_RS04885

2. (S)-2-Aceto-2-hydroxybutanoate isomerase (2AHBUTI), EC 1.1.1.86, 5.4.99.3
   (S)-2-Aceto-2-hydroxybutanoate <=> (R)-3-Hydroxy-3-methyl-2-oxopentanoate  (cytosol)
   Genes: VE31_RS04885

3. (S)-2-methylbutanoyl-CoA:enzyme N6-(dihydrolipoyl)lysine S-(2-methylbutanoyl)transferase (2MEBCOADH), EC 2.3.1.168
   2-methylbutanoyl-CoA(4-) + dihydrolipoamide <=> S-(2-Methylbutanoyl)-dihydrolipoamide + Coenzyme A  (cytosol)
   Genes: VE31_RS01405

4. 3-methylbutanoyl-CoA:enzyme N6-(dihydrolipoyl)lysine (3MEBCOADH), EC 2.3.1.168
   dihydrolipoamide + Isovaleryl-CoA <=> S-(2-Methylbutanoyl)-dihydrolipoamide + Coenzyme A  (cytosol)
   Genes: VE31_RS01405

5. 3-hydroxyisobutyryl-CoA hydrolase (3HBCOAHL), EC 3.1.2.4
   (S)-3-Hydroxyisobutyryl-CoA + Water => 3-hydroxy-2-methylpropanoate + Coenzyme A + proton  (cytosol)
   Genes: VE31_RS05355

6. 3 hydroxyisobutyrate dehydrogenase (HIBD), EC 1.1.1.31
   3-hydroxy-2-methylpropanoate + Nicotinamide adenine dinucleotide => 2-methyl-3-oxopropanoate + proton + Nicotinamide adenine dinucleotide - reduced  (cytosol)
   Genes: VE31_RS03585 or (VE31_RS04180 or VE31_RS01045)

7. methylmalonate-semialdehyde dehydrogenase (MMSAD1), EC 1.2.1.27
   2-methyl-3-oxopropanoate + Coenzyme A + Nicotinamide adenine dinucleotide => Carbon dioxide + Nicotinamide adenine dinucleotide - reduced + Propanoyl-CoA  (cytosol)
   Genes: VE31_RS03590

8. (S)-2-methylbutanoyl-CoA:oxygen 2,3-oxidoreductase (ACOAD20), EC 1.3.8.1
   2 2-methylbutanoyl-CoA(4-) + O2 => 2 2-methylcrotonoyl-CoA(4-) + 2 Water  (cytosol)
   Genes: VE31_RS04855

9. acyl-CoA dehydrogenase (Isobutiryl-CoA) (ACOADH2), EC 1.3.8.1
   2 isobutyryl-CoA(4-) + O2 => 2 2-Methylprop-2-enoyl-CoA + 2 Water  (cytosol)
   Genes: VE31_RS04855

10. dihydroxy-acid dehydratase (2,3-dihydroxy-3-methylbutanoate) (DHAD1), EC 4.2.1.9
   (R)-2,3-Dihydroxy-3-methylbutanoate => 3-methyl-2-oxobutanoate + Water  (cytosol)
   Genes: VE31_RS04910

11. 3-methyl-2-oxobutanoate synthase (3MOBS), EC 2.3.3.13, 4.1.3.12
   3-Carboxy-3-hydroxy-4-methylpentanoate + Coenzyme A + proton <=> 3-methyl-2-oxobutanoate + Acetyl-CoA + Water  (cytosol)
   Genes: VE31_RS07815

12. Valine Transaminase (VALTA), EC 2.6.1.42, 2.6.1.6
   2-Oxoglutarate + L-valine <=> 3-methyl-2-oxobutanoate + L-glutamate  (cytosol)
   Genes: VE31_RS01390

13. Isoleucine Transaminase (ILETA), EC 2.6.1.42
   2-Oxoglutarate + L-isoleucine <=> 3-methyl-2-oxopentanoate + L-glutamate  (cytosol)
   Genes: VE31_RS01390

14. Leucine Transaminase (LEUTA), EC 2.6.1.42, 2.6.1.6, 2.6.1.67
   2-Oxoglutarate + L-leucine <=> 4-methyl-2-oxopentanoate + L-glutamate  (cytosol)
   Genes: VE31_RS01390

15. 2-oxoisovalerate dehydrogenase (acylating; 4-methyl-2-oxopentaoate) (OIVD1r), EC 1.2.1.25
   4-methyl-2-oxopentanoate + Coenzyme A + Nicotinamide adenine dinucleotide <=> Carbon dioxide + Isovaleryl-CoA + Nicotinamide adenine dinucleotide - reduced  (cytosol)

16. Dihydroxy-acid dehydratase (2,3-dihydroxy-3-methylpentanoate) (DHAD2), EC 4.2.1.9
   (R)-2,3-Dihydroxy-3-methylpentanoate => 3-methyl-2-oxopentanoate + Water  (cytosol)
   Genes: VE31_RS04910

17. 2-methylpropanoyl-coa[c]:enzyme N6-(dihydrolipoyl)lysine (DHLCOALT), EC 2.3.1.168
   dihydrolipoamide + isobutyryl-CoA(4-) <=> S-(2-Methylpropanoyl)-dihydrolipoamide + Coenzyme A  (cytosol)
   Genes: VE31_RS01405

18. 3-isopropylmalate dehydrogenase (EC 1.1.1.85) (IPMDr)
   3-Carboxy-2-hydroxy-4-methylpentanoate + Nicotinamide adenine dinucleotide <=> 3-Carboxy-4-methyl-2-oxopentanoate + proton + Nicotinamide adenine dinucleotide - reduced  (cytosol)
   Genes: VE31_RS04845

19. 3-isopropylmalate dehydratase (IPPMIa), EC 4.2.1.33
   3-Carboxy-2-hydroxy-4-methylpentanoate <=> 2-Isopropylmaleate + Water  (cytosol)
   Genes: VE31_RS05985 or VE31_RS05990 or (VE31_RS05985 and VE31_RS05990)

20. 2-isopropylmalate hydratase (IPPMIb), EC 4.2.1.33
   2-Isopropylmaleate + Water <=> 3-Carboxy-3-hydroxy-4-methylpentanoate  (cytosol)
   Genes: VE31_RS05985 or VE31_RS05990 or (VE31_RS05985 and VE31_RS05990)

21. ketol-acid reductoisomerase (2,3-dihydroxy-3-methylbutanoate) (KARA1), EC 1.1.1.86
   (R)-2,3-Dihydroxy-3-methylbutanoate + Nicotinamide adenine dinucleotide phosphate <=> (S)-2-Acetolactate + proton + Nicotinamide adenine dinucleotide phosphate - reduced  (cytosol)
   Genes: VE31_RS04885

22. 2-Acetolactate pyruvate-lyase (carboxylating) (ACLS_b), EC 2.2.1.6
   (S)-2-Acetolactate + Thiamine diphosphate <=> Hydroxy ethyl Thiamin diphosphate + Pyruvate  (cytosol)
   Genes: VE31_RS04890 and VE31_RS04895

23. (S)-2-Aceto-2-hydroxybutanoate pyruvate-lyase (carboxylating) (ACHBPL), EC 2.2.1.6
   2-Oxobutanoate + Hydroxy ethyl Thiamin diphosphate <=> (S)-2-Aceto-2-hydroxybutanoate + Thiamine diphosphate  (cytosol)
   Genes: VE31_RS04890 and VE31_RS04895

24. pyruvatethiamin diphosphate acetaldehydetransferase (ACLS_a), EC 2.2.1.6
   proton + Pyruvate + Thiamine diphosphate => Carbon dioxide + Hydroxy ethyl Thiamin diphosphate  (cytosol)
   Genes: (VE31_RS04895 and VE31_RS04890) or VE31_RS01560

25. Lipoamide synthase (LPAMS), EC 1.2.4.1
   S-Acetyldihydrolipoamide + Thiamine diphosphate => Hydroxy ethyl Thiamin diphosphate + lipoamide  (cytosol)
   Genes: VE31_RS01560

26. (S)-2-Acetolactate isomerase (ALACI), EC 5.4.99.3, 1.1.1.86
   (S)-2-Acetolactate <=> 2-Oxo-3-hydroxyisovalerate  (cytosol)
   Genes: VE31_RS04885

27. ketol-acid reductoisomerase (2,3-dihydroxy-3-methylbutanoate) (KARA3), EC 1.1.1.86
   (R)-2,3-Dihydroxy-3-methylbutanoate + Nicotinamide adenine dinucleotide phosphate <=> 2-Oxo-3-hydroxyisovalerate + proton + Nicotinamide adenine dinucleotide phosphate - reduced  (cytosol)
   Genes: VE31_RS04885

28. 2-Methylacetyl-CoA thiolase (MACCOAT), EC 2.3.1.16
   2-methylacetoacetyl-CoA(4-) + Coenzyme A => Acetyl-CoA + Propanoyl-CoA  (cytosol)
   Genes: VE31_RS04160 or VE31_RS01020

29. methylmalonate-semialdehyde dehydrogenase (malonic semialdehyde) (MMSAD3), EC 1.2.1.27
   Coenzyme A + 3-oxopropanoate + Nicotinamide adenine dinucleotide => Acetyl-CoA + Carbon dioxide + Nicotinamide adenine dinucleotide - reduced  (cytosol)
   Genes: VE31_RS03590

30. 3-oxoacid CoA-transferase (Succinyl-CoA: acetoacetate) (OCOAT1r), EC 2.8.3.5
   Acetoacetate + Succinyl-CoA <=> Acetoacetyl-CoA + Succinate  (cytosol)
   Genes: VE31_RS01075 or VE31_RS01070